Edwardsiella_ictaluri_Metacyc (JunGeng/Microbiota-D3): photorespiration
Organism: Edwardsiella ictaluri
3 reactions and 6 genes.

reaction | equation | compartment | EC | gene rule | PMID
phosphoglycolate phosphatase;2-phosphoglycerate phosphatase | 2-phosphoglycolate + H2O -> glycolate + phosphate | system | 3.1.3.18 | phoA or DB741_RS16695 | -
serine hydroxymethyltransferase;5,10-methylenetetrahydrofolate:glycine hydroxymethyltransferase | L-serine + H4PteGlun <-> glycine + (-)CH2H4folate + H2O | system | 2.1.2.1 | glyA | -
gcv system;glycine decarboxylase;glycine cleavage complex | glycine + NAD+ + H4PteGlun <-> ammonium + CO2 + (-)CH2H4folate + NADH | system | - | WP_015870174.1 or gcvP or gcvT | -